One subsystem of 303.754 (emmamglass/ProbioticsAndWomensHealth), a genome-scale metabolic model of Pseudomonas putida: 10 reactions and 21 genes.
The model file names no subsystems; reactions are grouped by the subsystem or pathway that their identifiers have in BiGG, VMH, KEGG or MetaCyc, so a group may be only a fragment of its pathway.
Identifiers like ppuh:B479_23725 are KEGG genes, often of other species, which seem to stand in for this genome's matching genes.

reaction | equation | compartment | EC | gene rule | PMID
Triacylglycerol acylhydrolase | Triglyceride + H2O <-> 1,2-Diacyl-sn-glycerol + Fatty acid + H+ | cytosol | 3.1.1.3 | ppuh:B479_23725 | -
D-Glyceraldehyde:Nad+ Oxidoreductase | D-Glyceraldehyde + H2O + NAD -> NADH + 2 H+ + Glycerate | cytosol | 1.2.1.3 | bxe:Bxe_A0172 or cnc:CNE_BB1p05400 or ppu:PP_5258 or ppj:RK21_01450 | -
Diacylglycerol Acylhydrolase | 1,2-Diacyl-sn-glycerol + H2O <-> Carboxylic acid + Glyceride + H+ | cytosol | 3.1.1.3, 3.1.1.79 | ppuh:B479_23725 | -
Monoacylglycerol Acylhydrolase | H2O + Glyceride <-> Glycerol + Carboxylic acid + H+ | cytosol | 3.1.1.23, 3.1.1.79 | pox:MB84_26180 or lis:LIL_12806 or hau:Haur_2956 or spoi:IMCC21906_03046 | -
ATP:glycerol 3-phosphotransferase | ATP + Glycerol <-> ADP + H+ + Glycerol-3-phosphate | cytosol | 2.7.1.30 | ppuh:B479_20955 | -
Sn-Glycerol-3-Phosphate Phosphohydrolase | Glycerol-3-phosphate + H2O -> Glycerol + Phosphate | cytosol | 3.1.3.21 | apak:AP3564_14910 | -
ATP:1,2-diacylglycerol 3-phosphotransferase | ATP + 1,2-Diacyl-sn-glycerol <-> 1,2-diacyl-sn-glycerol 3-phosphate + ADP + H+ | cytosol | 2.7.1.107 | abac:LuPra_03980 or apr:Apre_0330 or bcn:Bcen_1660 or ppuh:B479_06225 or spol:FH971_19560 | -
Phosphatidylglycerol:Membrane-Derived-Oligosaccharide-D-Glucose Glycerophosphotransferase | Phosphatidylglycerol + Diglucosyl-diacylglycerol <-> Glycerophosphoglycoglycerolipid + 1,2-Diacyl-sn-glycerol | cytosol | 2.7.8.20 | paea:R70723_26830 or ccoh:SAMEA4530647_1706 or rub:GBA63_06605 | -
UDPglucose:1,2-diacylglycerol 3-D-glucosyltransferase | UDP-glucose + 1,2-Diacyl-sn-glycerol <-> Glcbeta1->3acyl2Gro + UDP | cytosol | 2.4.1.157, 2.4.1.336 | ccx:COCOR_08038 or mko:MKLM6_1824 | -
Diglucosyl diacylglycerol synthase | UDP-glucose + Glcbeta1->3acyl2Gro <-> Diglucosyl-diacylglycerol + UDP | cytosol | 2.4.1.-, 2.4.1.315 | mko:MKLM6_1824 | -

Subsystem: Glycerolipid metabolism